2-amino-3-carboxymuconate semialdehyde degradation to 2-hydroxypentadienoate in an organism that the file does not name
Subsystem of halo_metacycmodel_80 (Halo-GEM), a genome-scale metabolic model of an organism that the file does not name. It holds 4 reactions and 4 genes.

1. 2-amino 3-carboxymuconate 6-semialdehyde decarboxylase;2-amino-3-carboxymuconate-6-semialdehyde decarboxylase;aminocarboxymuconate-semialdehyde decarboxylase;2-amino-3-carboxymuconate 6-semialdehyde decarboxylase, EC 4.1.1.45
   2-amino-3-carboxymuconate-6-semialdehyde + H+ => (2Z,4E)-2-amino-6-oxohexa-2,4-dienoate + CO2  (system)
   Genes: g2376

2. 2-aminomuconic 6-semialdehyde dehydrogenase;2-aminomuconate-semialdehyde dehydrogenase;2-aminomuconate semialdehyde dehydrogenase;2-aminomucoate semialdehyde dehydrogenase;2-aminomuconate 6-semialdehyde dehydrogenase, EC 1.2.1.32
   (2Z,4E)-2-amino-6-oxohexa-2,4-dienoate + NAD+ + H2O => (2Z,4E)-2-aminomuconate + NADH + H+  (system)
   Genes: g2369

3. 2-aminomuconate deaminase, EC 3.5.99.5
   (2Z,4E)-2-aminomuconate + H2O => ammonium + (3E)-2-oxohex-3-enedioate  (system)
   Genes: g2374

4. 2-oxo-3-hexenedioate decarboxylase, EC 4.1.1.77
   (3E)-2-oxohex-3-enedioate + H+ => CO2 + (2Z)-2-hydroxypenta-2,4-dienoate  (system)
   Genes: g2373

Genes: g2376, g2373, g2374, g2369